AGORA2 Escherichia coli KTE191: Vitamin A metabolism
Organism: Escherichia coli KTE191
4 reactions and 17 genes.

- NAD+ + All-trans-Retinol <=> H+ + NADH + All-trans-Retinal in the cytosol. Retinol Dehydrogenase (All-Trans) (EC 1.1.1.1, 1.1.1.105), encoded by WP_001519241.1 or A13S_RS14315 or WP_000737365.1 or A13S_RS01790 or WP_001288714.1 or A13S_RS20420 or A13S_RS15160 or WP_001467879.1 or A13S_RS18710 or WP_000234743.1 or A13S_RS03610 or WP_000645188.1 or A13S_RS23060.
- All-trans-Retinol <=> 11-cis-retinol in the cytosol. Retinol Isomerase (11-Cis) (EC 5.2.1.7), encoded by WP_001216325.1.
- Palmitoyl-CoA (n-C16:0CoA) + 11-cis-retinol <=> 11-Cis-Retinyl-Palmitate + CoA in the cytosol. Long-Chain-Alcohol O-Fatty-Acyltransferase (EC 2.3.1.75, 2.3.1.76, 2.3.1.135), encoded by A13S_RS10075 or WP_000584522.1 or WP_000086709.1.
- Acyl coenzyme A + All-trans-Retinol <=> Retinyl Ester + CoA + H+ in the cytosol. Acyl-CoA:retinol O-acyltransferase, encoded by WP_000086709.1 or A13S_RS10075 or WP_000584522.1.